One subsystem of Limosilactobacillus_frumenti_MAG_01_testmultiplegenomes (TheMEMOLab/SalmonMicrobialGenomeAtlas_SMGA), a genome-scale metabolic model of Limosilactobacillus frumenti: 7 reactions and 2 genes.

1. S-adenosylmethione:2-demthylmenaquinole methyltransferase (menaquinone 8), EC 2.1.1.163
   2-Demethylmenaquinol 8 + S-Adenosyl-L-methionine -> S-Adenosyl-L-homocysteine + H+ + Menaquinol 8  (cytosol)
   Genes: Limosilactobacillus_frumenti_MAG_01__testmultiplegenomes.RAST.CDS.91

2. R04987
   2-Octaprenylphenol + H+ + NADPH + O2 -> 2-Octaprenyl-6-hydroxyphenol + H2O + NADP+  (cytosol)
   Genes: Limosilactobacillus_frumenti_MAG_01__testmultiplegenomes.RAST.CDS.74

3. 2-octaprenyl-6-methoxyphenol hydroxylase (anaerobic)
   2-Octaprenyl-6-methoxyphenol + 2 ATP + 3 H2O + NAD+ -> 2-Octaprenyl-6-methoxy-1,4-benzoquinol + 2 ADP + 3 H+ + NADH + 2 phosphate  (cytosol)

4. 2-Octaprenyl-6-methoxy-benzoquinol methylase, EC 2.1.1.201
   2-Octaprenyl-6-methoxy-1,4-benzoquinol + S-Adenosyl-L-methionine -> 2-Octaprenyl-3-methyl-6-methoxy- 1,4-benzoquinol + S-Adenosyl-L-homocysteine + H+  (cytosol)

5. 2-Octaprenyl-3-methyl-6-methoxy-1,4-benzoquinol hydroxylase (anaerobic)
   2-Octaprenyl-3-methyl-6-methoxy- 1,4-benzoquinol + 2 ATP + 3 H2O + NAD+ -> 2-Octaprenyl-3-methyl-5-hydroxy-6-methoxy-1,4-benzoquinol + 2 ADP + 3 H+ + NADH + 2 phosphate  (cytosol)

6. 3-Dimethylubiquinonol 3-methyltransferase, EC 2.1.1.64
   2-Octaprenyl-3-methyl-5-hydroxy-6-methoxy-1,4-benzoquinol + S-Adenosyl-L-methionine -> S-Adenosyl-L-homocysteine + H+ + Ubiquinol-8  (cytosol)

7. 2-Octaprenylphenol hydroxylase (anaerobic)
   2-Octaprenylphenol + 2 ATP + 3 H2O + NAD+ -> 2-Octaprenyl-6-hydroxyphenol + 2 ADP + 3 H+ + NADH + 2 phosphate  (cytosol)

Genes: Limosilactobacillus_frumenti_MAG_01__testmultiplegenomes.RAST.CDS.91, Limosilactobacillus_frumenti_MAG_01__testmultiplegenomes.RAST.CDS.74

Subsystem: Ubiquinone and other terpenoid-quinone biosynthesis